Path2Models BMID000000140956: Arginine and proline metabolism
Organism: Pseudomonas mendocina (strain NK-01)
69 reactions and 131 genes.
The model assigns no subsystems; reactions are grouped by the KEGG pathway of their KEGG reaction, so a group may be only a fragment of its pathway. Arrows are two-way because the pipeline did not curate directions.

1. L-Glutamate:ammonia ligase (ADP-forming) (MNXR32767_i), EC 6.3.1.2
   H(+) + L-glutamine zwitterion + ADP + phosphate <-> NH4(+) + ATP + L-glutamate  (intracellular)
   Genes: MDS_0400 or MDS_0402 or MDS_0762 or MDS_2072 or MDS_4465 or MDS_4695 or MDS_4858 or MDS_0155 or MetaCyc_GIWS_401_MONOMER or MetaCyc_GIWS_403_MONOMER or MetaCyc_GIWS_765_MONOMER or MetaCyc_GIWS_4535_MONOMER or MetaCyc_GIWS_4767_MONOMER or MetaCyc_GIWS_4935_MONOMER

2. L-glutamate:NAD+ oxidoreductase (deaminating) (MNXR32818_i), EC 1.4.1.2, 1.4.1.3, 1.4.1.4
   H2O + NAD(+) + L-glutamate <-> H(+) + NADH(2-) + NH4(+) + 2-oxoglutarate  (intracellular)
   Genes: MDS_3198 or MDS_3091 or MDS_0587 or MDS_0589 or MetaCyc_GIWS_3135_MONOMER or MetaCyc_GIWS_3246_MONOMER

3. L-Glutamate:NADP+ oxidoreductase (deaminating) (MNXR33333_i), EC 1.4.1.13, 1.4.1.2, 1.4.1.3, 1.4.1.4
   H2O + NADP(+) + L-glutamate <-> H(+) + NH4(+) + 2-oxoglutarate + NADPH  (intracellular)
   Genes: MDS_3091 or MDS_0587 or MDS_0589 or MDS_3198 or MetaCyc_GIWS_588_MONOMER or MetaCyc_GIWS_589_MONOMER or MetaCyc_GIWS_1624_MONOMER or MetaCyc_GIWS_3135_MONOMER or MetaCyc_GIWS_3246_MONOMER

4. N2-Acetyl-L-ornithine:2-oxoglutarate aminotransferase (MNXR30610_i), EC 2.6.1.11
   2-oxoglutarate + N(2)-acetyl-L-ornithine zwitterion <-> 2-acetamido-5-oxopentanoate + L-glutamate  (intracellular)
   Genes: MDS_1558 or MDS_1747 or MDS_4385 or MetaCyc_GIWS_1571_MONOMER or MetaCyc_GIWS_1760_MONOMER

5. N-acetyl-L-glutamate-5-semialdehyde:NADP+ 5-oxidoreductase (phosphrylating) (MNXR571_i), EC 1.2.1.38
   H(+) + N-acetyl-L-gamma-glutamyl phosphate(3-) + NADPH <-> 2-acetamido-5-oxopentanoate + NADP(+) + phosphate  (intracellular)
   Genes: MDS_4317 or MetaCyc_GIWS_4386_MONOMER

6. (S)-1-pyrroline-5-carboxylate:NADP+ oxidoreductase (MNXR32829_i), EC 1.5.1.12
   2 H2O + (S)-1-pyrroline-5-carboxylate + NADP(+) <-> H(+) + NADPH + L-glutamate  (intracellular)
   Genes: MDS_1162 or MetaCyc_GIWS_1171_MONOMER

7. L-Glutamine amidohydrolase (MNXR32746_i), EC 1.4.1.13, 1.4.7.1, 3.5.1.2, 3.5.1.38, 4.3.3.6, 6.3.5.4, 6.3.5.5
   H2O + L-glutamine zwitterion <-> NH4(+) + L-glutamate  (intracellular)
   Genes: MDS_0155 or MDS_0400 or MDS_0402 or MDS_0762 or MDS_2072 or MDS_4465 or MDS_4695 or MDS_4858 or MetaCyc_GIWS_155_MONOMER or MetaCyc_GIWS_588_MONOMER or MetaCyc_GIWS_589_MONOMER or MetaCyc_GIWS_1419_MONOMER or MetaCyc_GIWS_1424_MONOMER or MetaCyc_GIWS_1624_MONOMER or MetaCyc_GIWS_2049_MONOMER or MetaCyc_GIWS_2334_MONOMER or MetaCyc_GIWS_2932_MONOMER or MetaCyc_GIWS_3286_MONOMER or MetaCyc_GIWS_3985_MONOMER or MetaCyc_GIWS_3986_MONOMER

8. (S)-1-pyrroline-5-carboxylate:NAD+ oxidoreductase (MNXR32068_i), EC 1.5.1.-, 1.5.1.12
   2 H2O + (S)-1-pyrroline-5-carboxylate + NAD(+) <-> H(+) + NADH(2-) + L-glutamate  (intracellular)
   Genes: MDS_1162

9. acetyl-CoA:L-glutamate N-acetyltransferase (MNXR30582_i), EC 2.1.4.1, 2.3.1.1
   H(+) + CoA + N-acetyl-L-glutamate(2-) <-> acetyl-CoA(4-) + L-glutamate  (intracellular)
   Genes: MDS_0413 or MDS_1020 or MetaCyc_GIWS_414_MONOMER or MetaCyc_GIWS_1026_MONOMER

10. N2-Acetyl-L-ornithine:L-glutamate N-acetyltransferase (MNXR33559_i), EC 2.3.1.35
   L-ornithinium(1+) + N-acetyl-L-glutamate(2-) <-> N(2)-acetyl-L-ornithine zwitterion + L-glutamate  (intracellular)
   Genes: MDS_1020 or MDS_0412 or MetaCyc_GIWS_414_MONOMER or MetaCyc_GIWS_1026_MONOMER

11. N2-Acetyl-L-ornithine amidohydrolase (MNXR437_i), EC 3.5.1.14, 3.5.1.16
   H2O + N(2)-acetyl-L-ornithine zwitterion <-> L-ornithinium(1+) + acetate  (intracellular)
   Genes: MDS_0412 or MDS_1020 or MetaCyc_GIWS_413_MONOMER

12. Carbamoyl-phosphate:L-ornithine carbamoyltransferase (MNXR3940_i), EC 2.1.3.3
   H(+) + L-citrulline zwitterion + phosphate <-> L-ornithinium(1+) + carbamoyl phosphate(2-)  (intracellular)
   Genes: MDS_1159 or MDS_3667 or MetaCyc_GIWS_409_MONOMER or MetaCyc_GIWS_1168_MONOMER or MetaCyc_GIWS_3719_MONOMER or MetaCyc_GIWS_4728_MONOMER

13. L-ornithine carboxy-lyase (putrescine-forming) (MNXR3986_i), EC 4.1.1.17
   H(+) + L-ornithinium(1+) <-> putrescine + CO(2)  (intracellular)
   Genes: MDS_0909 or MetaCyc_GIWS_915_MONOMER

14. Urea amidohydrolase (MNXR5297_i), EC 3.5.1.5
   2 H(+) + urea + H2O <-> CO(2) + 2 NH4(+)  (intracellular)
   Genes: MDS_0778 or MDS_0779 or MDS_0781 or MetaCyc_GIWS_781_MONOMER or MetaCyc_GIWS_782_MONOMER or MetaCyc_GIWS_784_MONOMER

15. ATP:carbamate phosphotransferase (MNXR1064_i), EC 2.7.2.2
   2 H(+) + carbamoyl phosphate(2-) + ADP <-> CO(2) + NH4(+) + ATP  (intracellular)
   Genes: MDS_1158 or MetaCyc_GIWS_1167_MONOMER

16. L-arginine carboxy-lyase (agmatine-forming) (MNXR778_i), EC 4.1.1.19
   H(+) + L-argininium(1+) <-> CO(2) + agmatinium(2+)  (intracellular)
   Genes: MDS_0810 or MDS_2221 or MetaCyc_GIWS_812_MONOMER

17. Agmatine iminohydrolase (MNXR6639_i), EC 3.5.3.12
   H2O + agmatinium(2+) <-> N-carbamoylputrescinium(1+) + NH4(+)  (intracellular)
   Genes: MDS_0396 or MetaCyc_GIWS_397_MONOMER

18. N-Carbamoylputrescine amidohydrolase (MNXR6619_i), EC 3.5.1.53
   2 H(+) + N-carbamoylputrescinium(1+) + H2O <-> putrescine + CO(2) + NH4(+)  (intracellular)
   Genes: MDS_0397 or MetaCyc_GIWS_398_MONOMER

19. N2-succinyl-L-arginine iminohydrolase (decarboxylating) (MNXR4763_i), EC 2.6.1.69, 3.5.3.23
   2 H(+) + N(2)-(3-carboxylatopropionyl)-L-arginine(1-) + 2 H2O <-> N(2)-succinyl-L-ornithinate(1-) + CO(2) + 2 NH4(+)  (intracellular)
   Genes: MDS_1751 or MetaCyc_GIWS_1764_MONOMER

20. carboxyspermidine carboxy-lyase (spermidine-forming) (MNXR61034_i), EC 4.1.1.-, 4.1.1.96
   H(+) + carboxyspermidine <-> spermidine(3+) + CO(2)  (intracellular)
   Genes: MDS_3853

21. carboxynorspermidine carboxy-lyase (norspermidine-forming) (MNXR61035_i), EC 4.1.1.-, 4.1.1.96
   H(+) + carboxynorspermidine <-> CO(2) + bis(3-azaniumylpropyl)azanium  (intracellular)
   Genes: MDS_3853 or MetaCyc_GIWS_3906_MONOMER

22. Carbon-dioxide:ammonia ligase (ADP-forming,carbamate-phosphorylating) (MNXR6370_i), EC 6.3.4.16
   3 H(+) + carbamoyl phosphate(2-) + 2 ADP + phosphate <-> CO(2) + NH4(+) + H2O + 2 ATP  (intracellular)
   Genes: MDS_1158 or MetaCyc_GIWS_3985_MONOMER or MetaCyc_GIWS_3986_MONOMER

23. urea-1-carboxylate amidohydrolase (MNXR681_i), EC 3.5.1.54
   3 H(+) + urea-1-carboxylate + H2O <-> 2 CO(2) + 2 NH4(+)  (intracellular)
   Genes: MetaCyc_GIWS_792_MONOMER or MetaCyc_GIWS_3255_MONOMER

24. L-Arginine:oxygen 2-oxidoreductase (decarboxylating) (MNXR5599_i), EC 1.13.12.1
   dioxygen + L-argininium(1+) <-> CO(2) + H2O + 4-guanidiniumylbutanamide(1+)  (intracellular)
   Genes: MetaCyc_GIWS_812_MONOMER

25. 4-Guanidinobutanamide amidohydrolase (MNXR55041_i), EC 3.5.1.4
   H2O + 4-guanidiniumylbutanamide(1+) <-> 4-guanidinobutanoic acid zwitterion + NH4(+)  (intracellular)
   Genes: MDS_1729 or MDS_4200 or MetaCyc_GIWS_1742_MONOMER or MetaCyc_GIWS_4260_MONOMER

26. 4-Guanidinobutanal:NAD+ 1-oxidoreductase (MNXR2580_i), EC 1.2.1.54
   2 H(+) + NADH(2-) + 4-guanidinobutanoic acid zwitterion <-> 4-guanidiniumylbutanal + H2O + NAD(+)  (intracellular)
   Genes: MDS_0290

27. L-Proline:NAD+ 5-oxidoreductase (MNXR4062_i), EC 1.5.1.2, 1.5.99.8
   H(+) + H(+) + NADH(2-) + (S)-1-pyrroline-5-carboxylate <-> L-proline + NAD(+)  (intracellular)
   Genes: MDS_4477 or MDS_1162

28. trans-4-Hydroxy-L-proline:NAD+ 5-oxidoreductase (MNXR3011_i), EC 1.5.1.12, 1.5.1.2
   H(+) + H(+) + NADH(2-) + 1-pyrroline-3-hydroxy-5-carboxylate <-> NAD(+) + trans-4-hydroxy-L-proline zwitterion  (intracellular)
   Genes: MDS_4477

29. trans-4-Hydroxy-L-proline:NADP+ 5-oxidoreductase (MNXR3012_i), EC 1.5.1.12, 1.5.1.2
   H(+) + H(+) + NADPH + 1-pyrroline-3-hydroxy-5-carboxylate <-> NADP(+) + trans-4-hydroxy-L-proline zwitterion  (intracellular)
   Genes: MDS_4477

30. trans-4-Hydroxy-L-proline:(acceptor) oxidoreductase (MNXR59472_i), EC 1.5.-.-, 1.5.1.12, 1.5.99.8
   H(+) + FADH2 + 1-pyrroline-3-hydroxy-5-carboxylate <-> trans-4-hydroxy-L-proline zwitterion + FAD  (intracellular)
   Genes: MDS_4477

31. L-Proline:NADP+ 5-oxidoreductase (MNXR55820_i), EC 1.5.1.2
   2 H(+) + (S)-1-pyrroline-5-carboxylate + NADPH <-> L-proline + NADP(+)  (intracellular)
   Genes: MDS_4477 or MDS_1162 or MetaCyc_GIWS_4547_MONOMER

32. L-1-Pyrroline-3-hydroxy-5-carboxylate:NADP+ oxidoreductase (MNXR26535_i), EC 1.5.1.12
   2 H2O + NADP(+) + 1-pyrroline-3-hydroxy-5-carboxylate <-> H(+) + 4-hydroxy-L-glutamate(1-) + NADPH  (intracellular)
   Genes: MDS_1162

33. L-1-Pyrroline-3-hydroxy-5-carboxylate:NAD+ oxidoreductase (MNXR26532_i), EC 1.5.1.-, 1.5.1.12
   2 H2O + NAD(+) + 1-pyrroline-3-hydroxy-5-carboxylate <-> H(+) + NADH(2-) + 4-hydroxy-L-glutamate(1-)  (intracellular)
   Genes: MDS_1162 or MetaCyc_GIWS_1171_MONOMER

34. L-erythro-4-Hydroxyglutamate:NAD+ oxidoreductase (MNXR54919_i), EC 1.5.1.12, 1.5.99.8
   H2O + L-4-hydroxyglutamate semialdehyde + NAD(+) <-> 2 H(+) + NADH(2-) + 4-hydroxy-L-glutamate(1-)  (intracellular)
   Genes: MDS_1162

35. N-succinyl-L-glutamate 5-semialdehyde:NAD+ oxidoreductase (MNXR4831_i), EC 1.2.1.71
   2 H(+) + NADH(2-) + N-(3-carboxylatopropanoyl)-L-glutamate(3-) <-> N-succinyl-L-glutamic 5-semialdehyde(2-) + H2O + NAD(+)  (intracellular)
   Genes: MDS_1750 or MetaCyc_GIWS_274_MONOMER or MetaCyc_GIWS_291_MONOMER or MetaCyc_GIWS_766_MONOMER or MetaCyc_GIWS_1763_MONOMER or MetaCyc_GIWS_2712_MONOMER or MetaCyc_GIWS_2894_MONOMER or MetaCyc_GIWS_2912_MONOMER or MetaCyc_GIWS_2976_MONOMER or MetaCyc_GIWS_4269_MONOMER or MetaCyc_GIWS_4579_MONOMER

36. L-Glutamate 5-semialdehyde:NAD+ oxidoreductase (MNXR32297_i), EC 1.5.1.12
   H2O + L-glutamic 5-semialdehyde zwitterion + NAD(+) <-> 2 H(+) + NADH(2-) + L-glutamate  (intracellular)
   Genes: MDS_1162

37. N-succinyl-L-glutamate amidohydrolase (MNXR32394_i), EC 3.5.1.96
   succinate(2-) + L-glutamate <-> N-(3-carboxylatopropanoyl)-L-glutamate(3-) + H2O  (intracellular)
   Genes: MDS_1753 or MetaCyc_GIWS_1766_MONOMER

38. ATP:L-glutamate 5-phosphotransferase (MNXR32778_i), EC 2.7.2.11
   ATP + L-glutamate <-> L-gamma-glutamyl phosphate(2-) + ADP  (intracellular)
   Genes: MDS_3981 or MetaCyc_GIWS_4041_MONOMER

39. L-glutamate-5-semialdehyde:NADP+ 5-oxidoreductase (phosphorylating) (MNXR2454_i), EC 1.2.1.41
   H(+) + L-gamma-glutamyl phosphate(2-) + NADPH <-> L-glutamic 5-semialdehyde zwitterion + NADP(+) + phosphate  (intracellular)
   Genes: MDS_4107 or MetaCyc_GIWS_4167_MONOMER

40. R03314 (MNXR2453_i)
   H(+) + H2O + (S)-1-pyrroline-5-carboxylate <-> L-glutamic 5-semialdehyde zwitterion  (intracellular)

41. L-Ornithine:2-oxo-acid aminotransferase (MNXR32762_i), EC 2.6.1.13
   L-ornithinium(1+) + 2-oxoglutarate <-> L-glutamic 5-semialdehyde zwitterion + L-glutamate  (intracellular)
   Genes: MetaCyc_GIWS_1760_MONOMER

42. 4-(Glutamylamino)butanoate amidohydrolase (MNXR31549_i), EC 3.5.1.94
   4-(L-gamma-glutamylamino)butanoate + H2O <-> 4-aminobutanoate + L-glutamate  (intracellular)
   Genes: MetaCyc_GIWS_1156_MONOMER

43. 4-Guanidinobutanoate amidinohydrolase (MNXR2848_i), EC 3.5.3.7
   urea + 4-aminobutanoate <-> 4-guanidinobutanoic acid zwitterion + H2O  (intracellular)
   Genes: MDS_3057

44. L-Arginine:4-aminobutanoate amidinotransferase (MNXR14924_i), EC 2.1.4.1
   L-ornithinium(1+) + 4-guanidinobutanoic acid zwitterion <-> 4-aminobutanoate + L-argininium(1+)  (intracellular)
   Genes: MDS_3057

45. 4-aminobutanal:NAD+ 1-oxidoreductase (MNXR337_i), EC 1.2.1.-, 1.2.1.19, 1.2.1.3
   H2O + 4-ammoniobutanal + NAD(+) <-> 2 H(+) + NADH(2-) + 4-aminobutanoate  (intracellular)
   Genes: MDS_0290

46. N4-Acetylaminobutanal:NAD+ oxidoreductase (MNXR3689_i), EC 1.2.1.3
   2 H(+) + NADH(2-) + 4-acetamidobutanoate <-> 4-acetamidobutanal + H2O + NAD(+)  (intracellular)
   Genes: MetaCyc_GIWS_274_MONOMER or MetaCyc_GIWS_291_MONOMER or MetaCyc_GIWS_766_MONOMER or MetaCyc_GIWS_2712_MONOMER or MetaCyc_GIWS_2894_MONOMER or MetaCyc_GIWS_2912_MONOMER or MetaCyc_GIWS_2976_MONOMER or MetaCyc_GIWS_4269_MONOMER or MetaCyc_GIWS_4579_MONOMER

47. 2-(Nomega-L-arginino)succinate arginine-lyase (fumarate-forming) (MNXR782_i), EC 4.3.2.1
   L-argininium(1+) + fumarate(2-) <-> (N(omega)-L-arginino)succinate(1-)  (intracellular)
   Genes: MDS_0336 or MDS_1195 or MetaCyc_GIWS_337_MONOMER

48. L-Citrulline:L-aspartate ligase (AMP-forming) (MNXR783_i), EC 6.3.4.5
   H(+) + diphosphate(3-) + AMP + (N(omega)-L-arginino)succinate(1-) <-> L-citrulline zwitterion + ATP + L-aspartate(1-)  (intracellular)
   Genes: MDS_1449 or MetaCyc_GIWS_1462_MONOMER

49. L-Arginine iminohydrolase (MNXR777_i), EC 3.5.3.15, 3.5.3.6
   H2O + L-argininium(1+) <-> NH4(+) + L-citrulline zwitterion  (intracellular)
   Genes: MDS_1160 or MetaCyc_GIWS_1169_MONOMER

50. N-acetyl-L-citrulline amidohydrolase (MNXR8886_i), EC 3.5.1.16, 3.5.1.-
   H2O + N-acetyl-L-citrullinate <-> L-citrulline zwitterion + acetate  (intracellular)
   Genes: MDS_0412 or MetaCyc_GIWS_413_MONOMER

51. L-Arginine,NADPH:oxygen oxidoreductase (nitric-oxide-forming) (MNXR7577_i), EC 1.14.13.165, 1.14.13.39
   4 H2O + 2 L-citrulline zwitterion + 2 nitric oxide + 3 NADP(+) <-> H(+) + 4 dioxygen + 3 NADPH + 2 L-argininium(1+)  (intracellular)
   Genes: MDS_1160 or MetaCyc_GIWS_914_MONOMER or MetaCyc_GIWS_3318_MONOMER

52. succinyl-CoA:L-arginine N2-succinyltransferase (MNXR879_i), EC 2.3.1.109
   H(+) + CoA + N(2)-(3-carboxylatopropionyl)-L-arginine(1-) <-> L-argininium(1+) + succinyl-CoA(5-)  (intracellular)
   Genes: MDS_1748 or MDS_1749

53. L-Arginine amidinohydrolase (MNXR780_i), EC 3.5.3.1
   H2O + L-argininium(1+) <-> L-ornithinium(1+) + urea  (intracellular)

54. L-ornithine ammonia-lyase (cyclizing; L-proline-forming) (MNXR3985_i), EC 4.3.1.12
   L-ornithinium(1+) <-> L-proline + NH4(+)  (intracellular)
   Genes: MDS_0055 or MDS_1566 or MetaCyc_GIWS_1579_MONOMER

55. R07415 (MNXR2613_i), EC 1.4.3.-
   gamma-L-glutamylputrescinium(1+) + H2O + dioxygen <-> gamma-glutamyl-gamma-aminobutyraldehyde + NH4(+) + hydrogen peroxide  (intracellular)
   Genes: MDS_2926 or MetaCyc_GIWS_2966_MONOMER

56. R07418 (MNXR2598_i), EC 1.2.1.-
   2 H(+) + 4-(L-gamma-glutamylamino)butanoate + NADPH <-> gamma-glutamyl-gamma-aminobutyraldehyde + H2O + NADP(+)  (intracellular)
   Genes: MetaCyc_GIWS_291_MONOMER

57. N-(omega)-Hydroxyarginine,NADPH:oxygen oxidoreductase (nitric-oxide-forming) (MNXR55775_i), EC 1.14.13.165, 1.14.13.39
   H(+) + 2 H2O + 2 L-citrulline zwitterion + 2 nitric oxide + NADP(+) <-> 2 H(+) + 2 N(omega)-hydroxyarginine + 2 dioxygen + NADPH  (intracellular)
   Genes: MetaCyc_GIWS_914_MONOMER or MetaCyc_GIWS_3318_MONOMER

58. L-Arginine,NADPH:oxygen oxidoreductase (N-(omega)-hydroxyarginine-forming) (MNXR55774_i), EC 1.14.13.165, 1.14.13.39
   H(+) + dioxygen + NADPH + L-argininium(1+) <-> H(+) + N(omega)-hydroxyarginine + H2O + NADP(+)  (intracellular)
   Genes: MetaCyc_GIWS_914_MONOMER or MetaCyc_GIWS_3318_MONOMER

59. Creatinine iminohydrolase (MNXR5481_i), EC 3.5.4.1, 3.5.4.21
   H(+) + creatinine + H2O <-> NH4(+) + N-methylhydantoin  (intracellular)
   Genes: MDS_1548

60. L-proline:(acceptor) oxidoreductase (MNXR56693_i), EC 1.5.99.8
   H(+) + AH2 + (S)-1-pyrroline-5-carboxylate <-> L-proline + an oxidized electron acceptor  (intracellular)
   Genes: MDS_1162 or MDS_4477 or MetaCyc_GIWS_1171_MONOMER

61. R00135 (MNXR59113_i), EC 3.4.11.5
   H2O + a peptide <-> L-proline + a peptide  (intracellular)
   Genes: MDS_0551

62. Urea:carbon-dioxide ligase (ADP-forming) (MNXR5299_i), EC 6.3.4.6
   H(+) + urea-1-carboxylate + ADP + phosphate <-> urea + ATP + bicarbonate  (intracellular)
   Genes: MDS_1390

63. Agmatine amidinohydrolase (MNXR558_i), EC 3.5.3.11
   H2O + agmatinium(2+) <-> urea + putrescine  (intracellular)
   Genes: MetaCyc_GIWS_3101_MONOMER

64. putrescine:pyruvate aminotransferase (MNXR18336_i), EC 2.6.1.-
   putrescine + pyruvate <-> L-alanine zwitterion + 4-ammoniobutanal  (intracellular)
   Genes: MDS_0403 or MDS_2073

65. glutamate putrescine ligase (MNXR33952_i), EC 6.3.1.11
   H(+) + gamma-L-glutamylputrescinium(1+) + ADP + phosphate <-> putrescine + ATP + L-glutamate  (intracellular)
   Genes: MetaCyc_GIWS_2097_MONOMER

66. N2-succinyl-L-ornithine:2-oxoglutarate 5-aminotransferase (MNXR32423_i), EC 2.6.1.81
   N(2)-succinyl-L-ornithinate(1-) + 2-oxoglutarate <-> N-succinyl-L-glutamic 5-semialdehyde(2-) + L-glutamate  (intracellular)
   Genes: MetaCyc_GIWS_1760_MONOMER

67. S-adenosylmethioninamine:spermidine 3-aminopropyltransferase (MNXR4895_i), EC 2.5.1.16, 2.5.1.22
   H(+) + 5'-S-methyl-5'-thioadenosine + spermine(4+) <-> spermidine(3+) + S-adenosylmethioninaminium  (intracellular)

68. ATP:N-acetyl-L-glutamate 5-phosphotransferase (MNXR382_i), EC 2.7.2.8
   ATP + N-acetyl-L-glutamate(2-) <-> N-acetyl-L-gamma-glutamyl phosphate(3-) + ADP  (intracellular)
   Genes: MDS_4710 or MetaCyc_GIWS_4782_MONOMER

69. D-4-Hydroxy-2-oxoglutarate glyoxylate-lyase (MNXR56317_i), EC 4.1.1.3, 4.1.2.14, 4.1.3.16
   pyruvate + glyoxylate <-> D-4-hydroxy-2-oxoglutarate  (intracellular)
   Genes: MDS_1763 or MDS_1764 or MDS_1765 or MDS_3420